One subsystem of SRR22360817_bin.7 (ParkinsonLab/Chicken_microbiome), a genome-scale metabolic model of an organism or community that the file does not name: 5 reactions and 3 genes.

- Maltose <=> TRHL in the cytosol. Maltose alpha-D-glucosylmutase (EC 5.4.99.16), encoded by k141_134462_1630_335 or k141_186647_1331_2887.
- alpha-Maltose <=> TRHL in the cytosol. Maltose alpha-D-glucosylmutase (EC 5.4.99.16), encoded by k141_134462_1630_335 or k141_186647_1331_2887.
- beta-Maltose <=> TRHL in the cytosol. Maltose alpha-D-glucosylmutase (EC 5.4.99.16), encoded by k141_134462_1630_335 or k141_186647_1331_2887.
- branching glycogen => Glycogen in the cytosol. 1,4-alpha-glucan branching enzyme (glycogen -> bglycogen) (EC 2.4.1.18), encoded by k141_14920_2077_293.
- Amylose <=> Glycogen in the cytosol. 1,4-alpha-glucan branching enzyme (EC 2.4.1.18), encoded by k141_14920_2077_293.

Subsystem: glycogen biosynthesis III (from alpha-maltose 1-phosphate)